De Novo Triacylglycerol Biosynthesis TG(20:4(5Z,8Z,11Z,14Z)/22:0/22:6(4Z,7Z,10Z,13Z,16Z,19Z)) (SMP0092100, PW093121)

Organism: Rattus norvegicus
Category: Metabolic

Summary
A triglyceride (TG, triacylglycerol, TAG, or triacylglyceride) is an ester derived from glycerol and three fatty acids. Triglycerides are the main constituents of body fat in humans and other animals, as well as vegetable fat. They are also present in the blood to enable the bidirectional transference of adipose fat and blood glucose from the liver, and are a major component of human skin oils (Wikipedia). De novo biosynthesis of triglycerides is also known as the phosphatidic acid pathway, and it is mainly associated with the liver and adipose tissue. All membrane-localized enzymes are coloured dark green in the image. First, dihydroxyacetone phosphate (or glycerone phosphate) from glycolysis is used by the cytosolic enzyme glycerol-3-phosphate dehydrogenase [NAD(+)] to synthesize sn-glycerol 3-phosphate. Second, the mitochondrial outer membrane enzyme glycerol-3-phosphate acyltransferase esterifies an acyl-group to the sn-1 position of sn-glycerol 3-phosphate to form 1-acyl-sn-glycerol 3-phosphate (lysophosphatidic acid or LPA). The next three steps are localized to the endoplasmic reticulum membrane. The enzyme 1-acyl-sn-glycerol-3-phosphate acyltransferase converts LPA into phosphatidic acid (1,2-diacyl-sn-glycerol 3-phosphate) by esterifying an acyl-group to the sn-2 position of the glycerol backbone. Next, magnesium-dependent phosphatidate phosphatase catalyzes the conversion of phosphatidic acid into diacylglycerol. Last, the enzyme diacylglycerol O-acyltransferase synthesizes triacylglycerol from diacylglycerol and a fatty acyl-CoA.

Reactions
1. NADH + Dihydroxyacetone phosphate + Hydrogen Ion => NAD + Glycerol 3-phosphate; catalyst: Glycerol-3-phosphate dehydrogenase [NAD(+)], cytoplasmic (Gpd1l)
2. Arachidonyl-CoA + Glycerol 3-phosphate => Coenzyme A + LPA(20:4(5Z,8Z,11Z,14Z)/0:0); catalyst: Glycerol-3-phosphate acyltransferase 2, mitochondrial (Gpat2)
3. Transport: LPA(20:4(5Z,8Z,11Z,14Z)/0:0) [Mitochondrial Outer Membrane] => LPA(20:4(5Z,8Z,11Z,14Z)/0:0) [Endoplasmic Reticulum Membrane]
4. LPA(20:4(5Z,8Z,11Z,14Z)/0:0) + Docosanoyl-CoA => Coenzyme A + PA(20:4(5Z,8Z,11Z,14Z)/22:0); catalyst: 1-acylglycerol-3-phosphate O-acyltransferase 1
5. PA(20:4(5Z,8Z,11Z,14Z)/22:0) + Water => DG(20:4(5Z,8Z,11Z,14Z)/22:0/0:0) + Phosphate; catalyst: Lipin 2
6. Docosahexaenoyl-CoA + DG(20:4(5Z,8Z,11Z,14Z)/22:0/0:0) => Coenzyme A + TG(20:4(5Z,8Z,11Z,14Z)/22:0/22:6(4Z,7Z,10Z,13Z,16Z,19Z)); catalyst: Diacylglycerol O-acyltransferase (Dgat1)

Linked pathways
Glycolysis via Dihydroxyacetone phosphate

Proteins
Glycerol-3-phosphate dehydrogenase [NAD(+)] (Gpd1l, D3ZAP9); Glycerol-3-phosphate acyltransferase 2, mitochondrial (Gpat2, D3ZI76); 1-acylglycerol-3-phosphate O-acyltransferase 1; Lipin 2; Diacylglycerol O-acyltransferase 1 (Dgat1, Q9ERM3)

Metabolites
Arachidonyl-CoA; Coenzyme A; DG(20:4(5Z,8Z,11Z,14Z)/22:0/0:0); Dihydroxyacetone phosphate; Docosahexaenoyl-CoA; Docosanoyl-CoA; Glycerol 3-phosphate; Hydrogen Ion; LPA(20:4(5Z,8Z,11Z,14Z)/0:0); NAD; NADH; PA(20:4(5Z,8Z,11Z,14Z)/22:0); Phosphate; TG(20:4(5Z,8Z,11Z,14Z)/22:0/22:6(4Z,7Z,10Z,13Z,16Z,19Z)); Water